Organism: Homo sapiens
Category: Metabolic

## Summary
A triglyceride (TG, triacylglycerol, TAG, or triacylglyceride) is an ester derived from glycerol and three fatty acids. Triglycerides are the main constituents of body fat in humans and other animals, as well as vegetable fat. They are also present in the blood to enable the bidirectional transference of adipose fat and blood glucose from the liver, and are a major component of human skin oils. (Wikipedia) De novo biosynthesis of triglycerides is also known as the phosphatidic acid pathway, and it is mainly associated with the liver and adipose tissue. All membrane-localized enzymes are coloured dark green in the image. First, dihydroxyacetone phosphate (or glycerone phosphate) from glycolysis is used by the cytosolic enzyme glycerol-3-phosphate dehydrogenase [NAD(+)] to synthesize sn-glycerol 3-phosphate. Second, the mitochondrial outer membrane enzyme glycerol-3-phosphate acyltransferase esterifies an acyl-group to the sn-1 position of sn-glycerol 3-phosphate to form 1-acyl-sn-glycerol 3-phosphate (lysophosphatidic acid or LPA). The next three steps are localized to the endoplasmic reticulum membrane. The enzyme 1-acyl-sn-glycerol-3-phosphate acyltransferase converts LPA into phosphatidic acid (1,2-diacyl-sn-glycerol 3-phosphate) by esterifying an acyl-group to the sn-2 position of the glycerol backbone. Next, magnesium-dependent phosphatidate phosphatase catalyzes the conversion of phosphatidic acid into diacylglycerol. Last, the enzyme diacylglycerol O-acyltransferase synthesizes triacylglycerol from diacylglycerol and a fatty acyl-CoA.

## Proteins
Glycerol-3-phosphate acyltransferase 1, mitochondrial (GPAM, Q9HCL2); Glycerol-3-phosphate dehydrogenase [NAD(+)], cytoplasmic (GPD1, P21695); 1-acyl-sn-glycerol-3-phosphate acyltransferase alpha (AGPAT1, Q99943); Diacylglycerol O-acyltransferase 1 (DGAT1, O75907); Phosphatidate phosphatase LPIN1 (LPIN1, Q14693)

## Metabolites
Adrenoyl-CoA; Coenzyme A; DG(24:1(15Z)/22:4(7Z,10Z,13Z,16Z)/0:0); Dihomo-gamma-Linolenoyl-CoA; Dihydroxyacetone phosphate; Glycerol 3-phosphate; Hydrogen Ion; LPA(24:1(15Z)/0:0); NAD; NADH; Nervonoyl-CoA; PA(24:1(15Z)/22:4(7Z,10Z,13Z,16Z)); Phosphate; TG(24:1(15Z)/22:4(7Z,10Z,13Z,16Z)/20:3(8Z,11Z,14Z)); Water

## Reactions
1. NADH + Dihydroxyacetone phosphate + Hydrogen Ion => NAD + Glycerol 3-phosphate; enzyme: Glycerol-3-phosphate dehydrogenase [NAD(+)], cytoplasmic (GPD1)
2. Nervonoyl-CoA + Glycerol 3-phosphate => Coenzyme A + LPA(24:1(15Z)/0:0); enzyme: Glycerol-3-phosphate acyltransferase 1, mitochondrial (GPAM)
3. LPA(24:1(15Z)/0:0) + Adrenoyl-CoA => Coenzyme A + PA(24:1(15Z)/22:4(7Z,10Z,13Z,16Z)); enzyme: 1-acyl-sn-glycerol-3-phosphate acyltransferase alpha (AGPAT1)
4. Water + PA(24:1(15Z)/22:4(7Z,10Z,13Z,16Z)) => DG(24:1(15Z)/22:4(7Z,10Z,13Z,16Z)/0:0) + Phosphate; enzyme: Phosphatidate phosphatase LPIN1 (LPIN1)
5. DG(24:1(15Z)/22:4(7Z,10Z,13Z,16Z)/0:0) + Dihomo-gamma-Linolenoyl-CoA => Coenzyme A + TG(24:1(15Z)/22:4(7Z,10Z,13Z,16Z)/20:3(8Z,11Z,14Z)); enzyme: Diacylglycerol O-acyltransferase 1 (DGAT1)

## Linked pathways
Glycolysis via Dihydroxyacetone phosphate

## References
PMID 18238778, PMID 21873652, PMID 16214399, PMID 8944226, PMID 24549054, PMID 7772607, PMID 14702039, PMID 17974005

Pathway: De Novo Triacylglycerol Biosynthesis TG(24:1(15Z)/22:4(7Z,10Z,13Z,16Z)/20:3(8Z,11Z,14Z)) (SMP0037140, PW038043)